One subsystem of iIS312_Epimastigote_20260219_7166 (ranaabarghout/kinGEMs), a genome-scale metabolic model of an organism or community that the file does not name: 17 reactions and 20 genes.
The model file names no subsystems; reactions are grouped by the subsystem or pathway that their identifiers have in BiGG, VMH, KEGG or MetaCyc, so a group may be only a fragment of its pathway.

1. Asparaginyl-tRNA synthetase, EC 6.1.1.22
   L-Asparagine + ATP C10H12N5O13P3 + TRNA Asn C10H17O10PR2 -> AMP C10H12N5O7P + L-Asparaginyl-tRNA(Asn) + Diphosphate  (cytosol)
   Genes: TCDM_04713

2. Aspartyl-tRNA synthetase, EC 6.1.1.12, 6.1.1.23
   L-Aspartate + ATP C10H12N5O13P3 + TRNA(Asp) -> AMP C10H12N5O7P + L-Aspartyl-tRNA(Asp) + Diphosphate  (cytosol)
   Genes: TCDM_08491 or TCDM_09037

3. Alanyl-tRNA synthetase, EC 6.1.1.7
   L-Alanine + ATP C10H12N5O13P3 + TRNA(Ala) -> L-Alanyl-tRNA(Ala) + AMP C10H12N5O7P + Diphosphate  (cytosol)
   Genes: TCDM_08637

4. Arginyl-tRNA synthetase, EC 6.1.1.19
   L-Arginine + ATP C10H12N5O13P3 + TRNA(Arg) -> AMP C10H12N5O7P + L-Arginyl-tRNA(Arg) + Diphosphate  (cytosol)
   Genes: TCDM_04526 Closed in the default model.

5. Glutaminyl-tRNA synthetase, EC 6.1.1.18
   ATP C10H12N5O13P3 + L-Glutamine + TRNA(Gln) -> AMP C10H12N5O7P + L-Glutaminyl-tRNA(Gln) + Diphosphate  (cytosol)
   Genes: TCDM_03150

6. Seryl-tRNA synthetase, EC 6.1.1.11
   ATP C10H12N5O13P3 + L-Serine + TRNA(Ser) -> AMP C10H12N5O7P + Diphosphate + L-Seryl-tRNA(Ser)  (cytosol)
   Genes: TCDM_00585

7. Threonyl-tRNA synthetase, EC 6.1.1.3
   ATP C10H12N5O13P3 + L-Threonine + TRNA(Thr) -> AMP C10H12N5O7P + Diphosphate + L-Threonyl-tRNA(Thr)  (cytosol)
   Genes: TCDM_08438

8. Glycyl-tRNA synthetase, EC 6.1.1.14
   ATP C10H12N5O13P3 + Glycine + TRNA(Gly) -> AMP C10H12N5O7P + Glycyl-tRNA(Gly) + Diphosphate  (cytosol)
   Genes: TCDM_07596

9. Histidyl-tRNA synthetase, EC 6.1.1.21
   ATP C10H12N5O13P3 + L-Histidine + TRNA(His) -> AMP C10H12N5O7P + L-Histidyl-tRNA(His) + Diphosphate  (cytosol)
   Genes: TCDM_08465

10. Valyl-tRNA synthetase, EC 6.1.1.9
   ATP C10H12N5O13P3 + TRNA(Val) + L-Valine -> AMP C10H12N5O7P + Diphosphate + L-Valyl-tRNA(Val)  (cytosol)
   Genes: TCDM_14317

11. Cysteinyl-tRNA synthetase, EC 6.1.1.16, 6.1.1.15
   ATP C10H12N5O13P3 + L-Cysteine + TRNA(Cys) -> AMP C10H12N5O7P + L-Cysteinyl-tRNA(Cys) + Diphosphate  (cytosol)
   Genes: TCDM_05846

12. Lysyl-tRNA synthetase, EC 6.1.1.6
   ATP C10H12N5O13P3 + L-Lysine + TRNA(Lys) -> AMP C10H12N5O7P + L-Lysine-tRNA (Lys) + Diphosphate  (cytosol)
   Genes: TCDM_06264 or TCDM_08178

13. Phenylalanyl-tRNA synthetase, EC 6.1.1.20
   ATP C10H12N5O13P3 + L-Phenylalanine + TRNA(Phe) -> AMP C10H12N5O7P + L-Phenylalanyl-tRNA(Phe) + Diphosphate  (cytosol)
   Genes: TCDM_04396 or TCDM_04472

14. Tyrosyl-tRNA synthetase, EC 6.1.1.1
   ATP C10H12N5O13P3 + TRNA(Tyr) + L-Tyrosine -> AMP C10H12N5O7P + Diphosphate + L-Tyrosyl-tRNA(Tyr)  (cytosol)
   Genes: TCDM_06724

15. Prolyl-tRNA synthetase, EC 6.1.1.15
   ATP C10H12N5O13P3 + L-Proline + TRNA(Pro) -> AMP C10H12N5O7P + Diphosphate + L-Prolyl-tRNA(Pro)  (cytosol)
   Genes: TCDM_05295

16. Leucyl-tRNA synthetase, EC 6.1.1.4
   ATP C10H12N5O13P3 + L-Leucine + TRNA(Leu) -> AMP C10H12N5O7P + L-Leucyl-tRNA(Leu) + Diphosphate  (cytosol)
   Genes: TCDM_08673

17. Isoleucyl-tRNA synthetase, EC 6.1.1.5
   ATP C10H12N5O13P3 + L-Isoleucine + TRNA(Ile) -> AMP C10H12N5O7P + L-Isoleucyl-tRNA(Ile) + Diphosphate  (cytosol)
   Genes: TCDM_03509

Subsystem: tRNA charging